Pathway: Fructose and mannose metabolism - Enterobacteriaceae endosymbiont of Macroplea mutica
KEGG pathway eem00051
Organism: Enterobacteriaceae endosymbiont of Macroplea mutica (Prokaryotes > Bacteria > Enterobacteria > unclassified Enterobacteriaceae)
Projected from a reference pathway through KEGG orthologs, so not all of it need apply to this organism.
Only part of this genome's gene assignments is listed here.
Class: Metabolism > Carbohydrate metabolism

Reactions:
- D-Fructose 6-phosphate => D-Fructose 1,6-bisphosphate. ATP + D-Fructose 6-phosphate <=> ADP + D-Fructose 1,6-bisphosphate (R00756, EC 2.7.1.11). Catalysed by 6-phosphofructokinase 1: pfkA (GJT87_00285).
- D-Fructose 1,6-bisphosphate <=> D-Glyceraldehyde 3-phosphate. D-Fructose 1,6-bisphosphate <=> Glycerone phosphate + D-Glyceraldehyde 3-phosphate (R01068, EC 4.1.2.13). Catalysed by fructose-bisphosphate aldolase, class II: fbaA (GJT87_00670).
- D-Glyceraldehyde 3-phosphate <=> Glycerone phosphate (R01015, EC 5.3.1.1). Catalysed by triosephosphate isomerase (TIM): GJT87_00970.
- D-Fructose 1-phosphate <=> Glycerone phosphate + D-Glyceraldehyde (R02568, EC 4.1.2.13). Catalysed by fructose-bisphosphate aldolase, class II: fbaA.
